One subsystem of Bifidobacterium_longum_subsp__infantis_ATCC_15697_=_JCM_1222_SEED_model (SysBioChalmers/nomenclature-toolbox), a genome-scale metabolic model of Bifidobacterium longum: 13 reactions and 8 genes.
The model file names no subsystems; reactions are grouped by the subsystem or pathway that their identifiers have in BiGG, VMH, KEGG or MetaCyc, so a group may be only a fragment of its pathway.

1. GTP 7,8-8,9-dihydrolase, EC 3.5.4.16
   H2O + GTP -> Formamidopyrimidine nucleoside triphosphate  (cytosol)
   Genes: kb|g.26583.CDS.995

2. Formamidopyrimidine nucleoside triphosphate 7,8-8,9-dihydrolase, EC 3.5.4.16
   H2O + Formamidopyrimidine nucleoside triphosphate <-> H+ + 2,5-Diaminopyrimidine nucleoside triphosphate + Formate  (cytosol)
   Genes: kb|g.26583.CDS.995

3. GTP 7,8-8,9-dihydrolase, EC 6.-.-.-
   2,5-Diaminopyrimidine nucleoside triphosphate <-> 2,5-Diamino-6-(5'-triphosphoryl-3',4'-trihydroxy-2'-oxopentyl)- amino-4-oxopyrimidine  (cytosol)
   Genes: kb|g.26583.CDS.995

4. 2-Amino-4-hydroxy-6-(erythro-1,2,3-trihydroxypropyl), EC 3.5.4.16
   2,5-Diamino-6-(5'-triphosphoryl-3',4'-trihydroxy-2'-oxopentyl)- amino-4-oxopyrimidine -> H2O + 7,8-Dihydroneopterin 3'-triphosphate  (cytosol)
   Genes: kb|g.26583.CDS.995

5. 2-Amino-4-hydroxy-6-(erythro-1,2,3-trihydroxypropyl), EC 3.1.3.1
   3 H2O + 7,8-Dihydroneopterin 3'-triphosphate -> 3 H+ + 3 Phosphate + Dihydroneopterin  (cytosol)
   Genes: kb|g.26583.CDS.257

6. 2-Amino-4-hydroxy-6-(D-erythro-1,2,3-trihydroxypropyl)-7,8-, EC 4.1.2.25
   Dihydroneopterin <-> 6-hydroxymethyl dihydropterin + Glycolaldehyde  (cytosol)
   Genes: kb|g.26583.CDS.242

7. 2-Amino-4-hydroxy-6-hydroxymethyl-7,8-dihydropteridine:4-, EC 2.5.1.15
   6-hydroxymethyl dihydropterin + ABEE <-> Dihydropteroate + H2O  (cytosol)
   Genes: kb|g.26583.CDS.807

8. 7,8-dihydropteroate:L-glutamate ligase (ADP-forming), EC 6.3.2.17
   Dihydropteroate + ATP + L-Glutamate -> H+ + Dihydrofolate + Phosphate + ADP  (cytosol)
   Genes: kb|g.26583.CDS.43 and kb|g.26583.CDS.43

9. ATP:2-amino-4-hydroxy-6-hydroxymethyl-7,8-dihydropteridine, EC 2.7.6.3
   6-hydroxymethyl dihydropterin + ATP <-> AMP + 2-Amino-4-hydroxy-6-hydroxymethyl-7-8-dihydropteridinediphosphate  (cytosol)
   Genes: kb|g.26583.CDS.242

10. 2-Amino-4-hydroxy-6-hydroxymethyl-7,8-dihydropteridine-, EC 2.5.1.15
   2-Amino-4-hydroxy-6-hydroxymethyl-7-8-dihydropteridinediphosphate + ABEE -> Dihydropteroate + PPi  (cytosol)
   Genes: kb|g.26583.CDS.807

11. chorismate:L-glutamine aminotransferase, EC 2.6.1.85
   L-Glutamine + Chorismate <-> ADC + L-Glutamate  (cytosol)
   Genes: kb|g.26583.CDS.483 or kb|g.26583.CDS.255

12. Tetrahydrofolate:L-glutamate gamma-ligase (ADP-forming), EC 6.3.2.17
   ATP + Tetrahydrofolate + L-Glutamate -> H+ + Phosphate + THF-L-glutamate + ADP  (cytosol)
   Genes: kb|g.26583.CDS.43 and kb|g.26583.CDS.43

13. 4-amino-4-deoxychorismate pyruvate-lyase, EC 4.1.3.38
   ADC -> H+ + Pyruvate + ABEE  (cytosol)
   Genes: kb|g.26583.CDS.397

Subsystem: Folate biosynthesis